Sulfur metabolism in Paraglaciecola sp. T6c
Subsystem of KBase model GCF_000014225.1, a genome-scale metabolic model of Paraglaciecola sp. T6c. It holds 4 reactions and 4 genes.
The model file names no subsystems; reactions are grouped by the subsystem or pathway that their identifiers have in BiGG, VMH, KEGG or MetaCyc, so a group may be only a fragment of its pathway.

1. AMP,sulfite:thioredoxin-disulfide oxidoreductase(adenosine-5'-phosphosulfate-forming), EC 1.8.4.10
   APS + trdrd → AMP + H+ + Sulfite + trdox  (cytosol)
   Genes: PATL_RS20695

2. thiosulfate:cyanide sulfurtranserase, EC 2.8.1.1
   HCN + H2S2O3 ⇌ H+ + Sulfite + Thiocyanate  (cytosol)
   Genes: PATL_RS00345

3. hydrogen-sulfide:NADP+ oxidoreductase, EC 1.8.1.2, 1.8.2.2
   3 H2O + 3 NADP + H2S ⇌ 3 NADPH + 3 H+ + Sulfite  (cytosol)
   Genes: PATL_RS20705 and PATL_RS20700

4. adenosine 3',5'-bisphosphate,sulfite:oxidized-thioredoxin oxidoreductase (3'-phosphoadenosine-5'-phosphosulfate -forming), EC 1.8.4.8
   3-phosphoadenylylsulfate + trdrd → Adenosine 3-5-bisphosphate + H+ + Sulfite + trdox  (cytosol)
   Genes: PATL_RS20695

Genes: PATL_RS20695, PATL_RS00345, PATL_RS20705, PATL_RS20700